Iron uptake and metabolism in an organism or community that the file does not name
Subsystem of iMA1267 (SBGlab/SBG_GEMs), a genome-scale metabolic model of an organism or community that the file does not name. It holds 15 reactions and 9 genes.
The model file names no subsystems; reactions are grouped by the subsystem or pathway that their identifiers have in BiGG, VMH, KEGG or MetaCyc, so a group may be only a fragment of its pathway.

1. ferredoxin oxidoreductase (FRDO4r)
   2 ferredoxin oxided form 2Fe 2S + H + NADP+ <-> 2 ferredoxin oxided form 2Fe 2S + Nicotinamide adenine dinucleotide phosphate reduced  (cytosol)
   Genes: ORM46400.1 [ORM46400_._1] and ORM47288.1 [ORM47288_._1]

2. ferredoxin oxidoreductase (FRDO7r)
   2 ferredoxin oxided form 2Fe 2S + H + NAD+ <-> 2 ferredoxin oxided form 2Fe 2S + Nicotinamide adenine dinucleotide reduced  (cytosol)
   Genes: ORM46400.1 [ORM46400_._1] and ORM47288.1 [ORM47288_._1]

3. ferredoxin oxidoreductase (FRDO5r)
   ferredoxin reduced form 42 + H + NADP+ <-> ferredoxin oxidized form 42 + Nicotinamide adenine dinucleotide phosphate reduced  (cytosol)

4. ferredoxin oxidoreductase (FRDO6r)
   ferredoxin reduced form 42 + H + NAD+ <-> ferredoxin oxidized form 42 + Nicotinamide adenine dinucleotide reduced  (cytosol)
   Genes: ORM49049.1 [ORM49049_._1] and ORM47288.1 [ORM47288_._1]

5. L ornithine 5 monooxygenase (ORN5O)
   Nicotinamide adenine dinucleotide reduced + O2 + Ornithine -> H2O + N5 hydroxy L ornithine + NAD+  (cytosol)
   Genes: ORM45895.1 [ORM45895_._1]

6. ferribactin synthase PC9446 specific (FBACS)
   Glycine + 2 L Lysine + 2 N(5)-formyl-N(5)-hydroxy-L-ornithine + pyoverdine chromophore precursor + 2 D Serine -> ferribactin PC9446 specific + 7 H2O  (cytosol)

7. Pyoverdine maduration I (PYOVDM1)
   ferribactin PC9446 specific [periplasm] + O2 [periplasm] -> Dihydripyoevrdine [periplasm] + 2 H2O [periplasm] + H [cytosol]

8. Pyoverdine_maduration II (PYOVDM2)
   Dihydripyoevrdine [periplasm] + Ubiquinone 8 [cytosol] -> Pyoverdine PC9446 specific [periplasm] + Ubiquinol 8 [cytosol]

9. Pyoverdine export system (PYOVD2tex)
   ATP [cytosol] + H2O [cytosol] + Pyoverdine PC9446 specific [periplasm] -> ADP [cytosol] + H [cytosol] + Phosphate [cytosol] + Pyoverdine PC9446 specific [extra_organism]
   Genes: ORM45891.1 [ORM45891_._1] and ORM45893.1 [ORM45893_._1] and ORM45892.1 [ORM45892_._1]

10. Ferric dicitrate reductase frxr 42 (FE3DCITR)
   ferredoxin reduced form 42 + 2 Fe III dicitrate -> 4 Citrate + ferredoxin oxidized form 42 + 2 Fe2  (cytosol)
   Genes: ORM49000.1 [ORM49000_._1]

11. Ferric dicitrate chelation (FE3DCITCH)
   2 Citrate + Fe3 <-> Fe III dicitrate  (cytosol)

12. Ferric dicitrate reductase frxr 22 (FE3DCITR2)
   ferredoxin oxided form 2Fe 2S + Fe III dicitrate -> 2 Citrate + ferredoxin oxided form 2Fe 2S + Fe2  (cytosol)
   Genes: ORM46400.1 [ORM46400_._1] and ORM47288.1 [ORM47288_._1]

13. Ferric dicitrate reductase fmn (FE3DCITR3)
   2 Fe III dicitrate + Reduced FMN -> 4 Citrate + 2 Fe2 + FMN + 2 H  (cytosol)
   Genes: ORM49000.1 [ORM49000_._1] or ORM47288.1 [ORM47288_._1]

14. Ferric dicitrate reductase flxr (FE3DCITR4)
   Fe III dicitrate + Flavodoxin reduced -> 2 Citrate + Fe2 + flavodoxin semi oxidized  (cytosol)
   Genes: ORM49000.1 [ORM49000_._1] and ORM49276.1 [ORM49276_._1]

15. flavodoxin reductase NADPH (FLDR2)
   2 flavodoxin semi oxidized + Nicotinamide adenine dinucleotide phosphate reduced -> 2 Flavodoxin reduced + H + NADP+  (cytosol)
   Genes: ORM49000.1 [ORM49000_._1] and ORM49276.1 [ORM49276_._1]

Genes: ORM49000.1, ORM46400.1, ORM47288.1, ORM49276.1, ORM49049.1, ORM45895.1, ORM45891.1, ORM45893.1, ORM45892.1